De Novo Triacylglycerol Biosynthesis TG(i-24:0/a-21:0/i-15:0) (PW167749)

Organism: Bos taurus
Category: Metabolic
Propagated by homology from PW043839

Description
A triglyceride (TG, triacylglycerol, TAG, or triacylglyceride) is an ester derived from glycerol and three fatty acids. Triglycerides are the main constituents of body fat in humans and other animals, as well as vegetable fat. They are also present in the blood to enable the bidirectional transference of adipose fat and blood glucose from the liver, and are a major component of human skin oils. (Wikipedia) De novo biosynthesis of triglycerides is also known as the phosphatidic acid pathway, and it is mainly associated with the liver and adipose tissue. All membrane-localized enzymes are coloured dark green in the image. First, dihydroxyacetone phosphate (or glycerone phosphate) from glycolysis is used by the cytosolic enzyme glycerol-3-phosphate dehydrogenase [NAD(+)] to synthesize sn-glycerol 3-phosphate. Second, the mitochondrial outer membrane enzyme glycerol-3-phosphate acyltransferase esterifies an acyl-group to the sn-1 position of sn-glycerol 3-phosphate to form 1-acyl-sn-glycerol 3-phosphate (lysophosphatidic acid or LPA). The next three steps are localized to the endoplasmic reticulum membrane. The enzyme 1-acyl-sn-glycerol-3-phosphate acyltransferase converts LPA into phosphatidic acid (1,2-diacyl-sn-glycerol 3-phosphate) by esterifying an acyl-group to the sn-2 position of the glycerol backbone. Next, magnesium-dependent phosphatidate phosphatase catalyzes the conversion of phosphatidic acid into diacylglycerol. Last, the enzyme diacylglycerol O-acyltransferase synthesizes triacylglycerol from diacylglycerol and a fatty acyl-CoA.

Proteins
Glycerol-3-phosphate dehydrogenase [NAD(+)], cytoplasmic (GPD1, Q5EA88)

Metabolites
Anteisoheneicosanoyl-CoA; Coenzyme A; DG(i-24:0/a-21:0/0:0); Dihydroxyacetone phosphate; Glycerol 3-phosphate; Hydrogen Ion; Isopentadecanoyl-CoA; Isotetracosanoyl-CoA; LysoPA(i-24:0/0:0); NAD; NADH; PA(i-24:0/a-21:0); Phosphate; TG(i-24:0/a-21:0/i-15:0); Water

Reactions among these elements
1. Dihydroxyacetone phosphate + NADH => Glycerol 3-phosphate + NAD; enzyme: Glycerol-3-phosphate dehydrogenase [NAD(+)], cytoplasmic (GPD1)
2. Isotetracosanoyl-CoA + Glycerol 3-phosphate => Coenzyme A + LysoPA(i-24:0/0:0); enzyme: Glycerol-3-phosphate acyltransferase (GNPAT)
3. LysoPA(i-24:0/0:0) + Anteisoheneicosanoyl-CoA => Coenzyme A + PA(i-24:0/a-21:0); enzyme: 1-Acyl-sn-glycerol-3-phosphate acyltransferase
4. PA(i-24:0/a-21:0) + Water => DG(i-24:0/a-21:0/0:0) + Phosphate; enzyme: Phosphatidate phosphatase
5. DG(i-24:0/a-21:0/0:0) + Isopentadecanoyl-CoA => TG(i-24:0/a-21:0/i-15:0) + Coenzyme A; enzyme: Diacylglycerol O-acyltransferase